Transport in an organism or community that the file does not name
Subsystem of FNEB7-bin-2 (celawson87/reverseEcology), a genome-scale metabolic model of an organism or community that the file does not name. It holds 5 reactions and 31 genes.
The model file names no subsystems; reactions are grouped by the subsystem or pathway that their identifiers have in BiGG, VMH, KEGG or MetaCyc, so a group may be only a fragment of its pathway.

reaction | equation | compartment | EC | gene rule | PMID
NAD(P) transhydrogenase | NADH [cytosol] + NADP [cytosol] + 2 H+ [extracellular] ⇌ NAD [cytosol] + NADPH [cytosol] + 2 H+ [cytosol] | several | 1.6.1.1 | FNEB7-bin-2_CDS_2442 and (FNEB7-bin-2_CDS_2443 or FNEB7-bin-2_CDS_2445 or FNEB7-bin-2_CDS_2444) | -
cytochrome oxidase bo3 (ubiquinol-8: 2.5 protons) | 0.5 O2 [cytosol] + 2.5 H+ [cytosol] + Ubiquinol-8 [cytosol] → H2O [cytosol] + 2.5 H+ [extracellular] + Ubiquinone-8 [cytosol] | several | - | (FNEB7-bin-2_CDS_2590 or FNEB7-bin-2_CDS_1945) and FNEB7-bin-2_CDS_2589 | -
NADH dehydrogenase (ubiquinone-8 & 3.5 protons) | NADH [cytosol] + 4.5 H+ [cytosol] + Ubiquinone-8 [cytosol] ⇌ NAD [cytosol] + 3.5 H+ [extracellular] + Ubiquinol-8 [cytosol] | several | 1.6.5.3 | FNEB7-bin-2_CDS_2354 and FNEB7-bin-2_CDS_2388 and (FNEB7-bin-2_CDS_2389 or FNEB7-bin-2_CDS_2526) and FNEB7-bin-2_CDS_2355 and (FNEB7-bin-2_CDS_2520 or FNEB7-bin-2_CDS_2395) and (FNEB7-bin-2_CDS_2521 or FNEB7-bin-2_CDS_2394) and FNEB7-bin-2_CDS_2351 and (FNEB7-bin-2_CDS_2523 or FNEB7-bin-2_CDS_2392) and (FNEB7-bin-2_CDS_2391 or FNEB7-bin-2_CDS_2524) and (FNEB7-bin-2_CDS_2522 or FNEB7-bin-2_CDS_2393) and (FNEB7-bin-2_CDS_2525 or FNEB7-bin-2_CDS_2390) and (FNEB7-bin-2_CDS_2387 or FNEB7-bin-2_CDS_2350) and FNEB7-bin-2_CDS_2353 and FNEB7-bin-2_CDS_2352 | -
cytochrome oxidase bd (menaquinol-8: 2 protons) | 0.5 O2 [cytosol] + 2 H+ [cytosol] + Menaquinol 8 [cytosol] → H2O [cytosol] + 2 H+ [extracellular] + Menaquinone 8 [cytosol] | several | - | (FNEB7-bin-2_CDS_2590 or FNEB7-bin-2_CDS_1945) or FNEB7-bin-2_CDS_2589 | -
cytochrome-c oxidase (H+/e- = 2) | 0.5 O2 [cytosol] + 6 H+ [cytosol] + 2 Cytochrome c2+ [cytosol] ⇌ H2O [cytosol] + 4 H+ [extracellular] + 2 Cytochrome c3+ [cytosol] | several | 1.9.3.1 | FNEB7-bin-2_CDS_2594 and FNEB7-bin-2_CDS_2587 | -

Genes: FNEB7-bin-2_CDS_2442, FNEB7-bin-2_CDS_2443, FNEB7-bin-2_CDS_2445, FNEB7-bin-2_CDS_2444, FNEB7-bin-2_CDS_2590, FNEB7-bin-2_CDS_1945, FNEB7-bin-2_CDS_2589, FNEB7-bin-2_CDS_2354, FNEB7-bin-2_CDS_2388, FNEB7-bin-2_CDS_2389, FNEB7-bin-2_CDS_2526, FNEB7-bin-2_CDS_2355, FNEB7-bin-2_CDS_2520, FNEB7-bin-2_CDS_2395, FNEB7-bin-2_CDS_2521, FNEB7-bin-2_CDS_2394, FNEB7-bin-2_CDS_2351, FNEB7-bin-2_CDS_2523, FNEB7-bin-2_CDS_2392, FNEB7-bin-2_CDS_2391, FNEB7-bin-2_CDS_2524, FNEB7-bin-2_CDS_2522, FNEB7-bin-2_CDS_2393, FNEB7-bin-2_CDS_2525, FNEB7-bin-2_CDS_2390, FNEB7-bin-2_CDS_2387, FNEB7-bin-2_CDS_2350, FNEB7-bin-2_CDS_2353, FNEB7-bin-2_CDS_2352, FNEB7-bin-2_CDS_2594, FNEB7-bin-2_CDS_2587